KBase model GCF_000833025.1: Terpenoid backbone biosynthesis
Organism: Myroides profundi
10 reactions and 5 genes.
The model file names no subsystems; reactions are grouped by the subsystem or pathway that their identifiers have in BiGG, VMH, KEGG or MetaCyc, so a group may be only a fragment of its pathway.

1. (R)-Mevalonate:NADP+ oxidoreductase (CoA acylating) (rxn01501_c0), EC 1.1.1.34
   2 NADPH + 2 H+ + HMG-CoA => 2 NADP + CoA + Mevalonic acid  (cytosol)

2. ATP:(R)-mevalonate 5-phosphotransferase (rxn01607_c0), EC 2.7.1.36
   ATP + Mevalonic acid <=> ADP + H+ + 5-phosphomevalonate  (cytosol)
   Genes: MPR_RS02050

3. ATP:(R)-5-phosphomevalonate phosphotransferase (rxn02322_c0), EC 2.7.4.2
   ATP + H+ + 5-phosphomevalonate => ADP + 5-diphosphomevalonate  (cytosol)

4. ATP:(R)-5-diphosphomevalonate carboxy-lyase (adding ATP; isopentenyl-diphosphate-forming) (rxn00829_c0), EC 4.1.1.33
   ATP + 5-diphosphomevalonate => ADP + Phosphate + CO2 + Isopentenyldiphosphate  (cytosol)
   Genes: MPR_RS02025

5. trans,trans-Farnesyl-diphosphate:isopentenyl-diphosphate farnesyltranstransferase (rxn01486_c0), EC 2.5.1.29
   Isopentenyldiphosphate + Farnesyldiphosphate => PPi + H+ + Geranylgeranyl diphosphate  (cytosol)
   Genes: MPR_RS02340

6. Isopentenyl-diphosphate delta3-delta2-isomerase (rxn00830_c0), EC 5.3.3.2
   Isopentenyldiphosphate <=> DMAPP  (cytosol)
   Genes: MPR_RS14415

7. Dimethylallyl-diphosphate:isopentenyl-diphosphate (rxn01213_c0), EC 2.5.1.1
   Isopentenyldiphosphate + DMAPP => PPi + H+ + Geranyldiphosphate  (cytosol)
   Genes: MPR_RS02340

8. Geranyl-diphosphate:isopentenyl-diphosphate geranyltrans-transferase (rxn01466_c0), EC 2.5.1.10
   Isopentenyldiphosphate + Geranyldiphosphate => PPi + H+ + Farnesyldiphosphate  (cytosol)
   Genes: MPR_RS02340

9. Undecaprenyl diphosphate synthase (rxn09345_c0), EC 2.5.1.31
   8 Isopentenyldiphosphate + Farnesyldiphosphate <=> 8 PPi + 8 H+ + Bactoprenyl diphosphate  (cytosol)
   Genes: MPR_RS02790

10. (2E,6E)-farnesyl-diphosphate:isopentenyl-diphosphate farnesyltranstransferase (adding 3 isopentenyl units) (rxn13477_c0), EC 2.5.1.83
   3 Isopentenyldiphosphate + Farnesyldiphosphate => 3 PPi + 3 H+ + all-trans-Hexaprenyl diphosphate  (cytosol)